Chlorocyclohexane and chlorobenzene degradation in Fusobacterium nucleatum
Subsystem of 155615.5 (emmamglass/PATHGENN), a genome-scale metabolic model of Fusobacterium nucleatum. It holds 4 reactions and 2 genes.
The model file names no subsystems; reactions are grouped by the subsystem or pathway that their identifiers have in BiGG, VMH, KEGG or MetaCyc, so a group may be only a fragment of its pathway.
Identifiers like phs:C2L64_40515 are KEGG genes, often of other species, which seem to stand in for this genome's matching genes.

- 2,4,6-Trichlorophenol + 2 NADH + O2 + H+ ⇌ 2,6-Dichlorohydroquinone + H2O + 2 NAD + Cl- in the cytosol. rxn03749 (EC 1.14.13.-), encoded by phs:C2L64_40515.
- 2,5-Dichlorohydroquinone + 2 NADH + O2 + H+ ⇌ Cl- + 5-Chloro-1,2,4-trihydroxybenzene + H2O + 2 NAD in the cytosol. rxn03746 (EC 1.14.13.-), encoded by phs:C2L64_40515.
- 2,4,5-Trichlorophenol + 2 NADH + O2 + 2 H+ ⇌ H2O + 2 NAD + Cl- + 2,5-Dichlorohydroquinone in the cytosol. rxn03747 (EC 1.14.13.-), encoded by phs:C2L64_40515.
- 3-Chloro-cis,cis-muconate + H+ ⇌ Protoanemonin + CO2 + Cl- in the cytosol. rxn03691 (EC 5.5.1.1), encoded by rer:RER_54220.